Pathway: Biotin metabolism - Streptococcus pneumoniae JJA (serotype 14)
KEGG pathway sjj00780
Organism: Streptococcus pneumoniae JJA (serotype 14) (Prokaryotes > Bacteria > Bacilli > Streptococcus)
The steps and any description are KEGG's general ones. This genome's genes are matched to them by orthology.
Class: Metabolism > Metabolism of cofactors and vitamins

[Pimeloyl-ACP biosynthesis, BioC-BioH pathway, malonyl-ACP => pimeloyl-ACP (module M00572, partly present)]
Step 1: Malonyl-[acyl-carrier protein] => Malonyl-[acp] methyl ester. Reaction R09543. No gene is listed for this step.
Step 2: Malonyl-[acp] methyl ester => 3-Ketoglutaryl-[acp] methyl ester. Malonyl-[acp] methyl ester + Malonyl-[acyl-carrier protein] <=> 3-Ketoglutaryl-[acp] methyl ester + CO2 + Acyl-carrier protein (R10115, EC 2.3.1.179). Catalysed by 3-oxoacyl-[acyl-carrier-protein] synthase II: fabF (SPJ_0408).
Step 3: 3-Ketoglutaryl-[acp] methyl ester => 3-Hydroxyglutaryl-[acp] methyl ester. 3-Ketoglutaryl-[acp] methyl ester + NADPH + H+ <=> 3-Hydroxyglutaryl-[acp] methyl ester + NADP+ (R10116, EC 1.1.1.100). Catalysed by 3-oxoacyl-[acyl-carrier protein] reductase: fabG (SPJ_0407), SPJ_0737.
Step 4: 3-Hydroxyglutaryl-[acp] methyl ester => Enoylglutaryl-[acp] methyl ester. 3-Hydroxyglutaryl-[acp] methyl ester <=> Enoylglutaryl-[acp] methyl ester + H2O (R10117, EC 4.2.1.59). Catalysed by 3-hydroxyacyl-[acyl-carrier-protein] dehydratase: fabZ (SPJ_0410).
Step 5: Enoylglutaryl-[acp] methyl ester => Glutaryl-[acp] methyl ester. Reaction R10118. No gene is listed for this step.
Step 6: Glutaryl-[acp] methyl ester => 3-Ketopimeloyl-[acp] methyl ester. Glutaryl-[acp] methyl ester + Malonyl-[acyl-carrier protein] <=> 3-Ketopimeloyl-[acp] methyl ester + CO2 + Acyl-carrier protein (R10119, EC 2.3.1.179). Catalysed by 3-oxoacyl-[acyl-carrier-protein] synthase II: fabF.
Step 7: 3-Ketopimeloyl-[acp] methyl ester => 3-Hydroxypimeloyl-[acp] methyl ester. 3-Ketopimeloyl-[acp] methyl ester + NADPH + H+ <=> 3-Hydroxypimeloyl-[acp] methyl ester + NADP+ (R10120, EC 1.1.1.100). Catalysed by 3-oxoacyl-[acyl-carrier protein] reductase: fabG, SPJ_0737.
Step 8: 3-Hydroxypimeloyl-[acp] methyl ester => Enoylpimeloyl-[acp] methyl ester. 3-Hydroxypimeloyl-[acp] methyl ester <=> Enoylpimeloyl-[acp] methyl ester + H2O (R10121, EC 4.2.1.59). Catalysed by 3-hydroxyacyl-[acyl-carrier-protein] dehydratase: fabZ.
Step 9: Enoylpimeloyl-[acp] methyl ester => Pimeloyl-[acyl-carrier protein] methyl ester. Reaction R10122. No gene is listed for this step.
Step 10: Pimeloyl-[acyl-carrier protein] methyl ester => Pimeloyl-[acyl-carrier protein]. Reaction R09725. No gene is listed for this step.

[Further reactions]
  Biotin => Biotinyl-5'-AMP. ATP + Biotin <=> Diphosphate + Biotinyl-5'-AMP (R01074, EC 6.3.4.15). Catalysed by BirA family transcriptional regulator, biotin operon repressor / biotin---[acetyl-CoA-carboxylase] ligase: SPJ_1809.
  Biotinyl-5'-AMP => Holo-[carboxylase]. Biotinyl-5'-AMP + Apo-[carboxylase] <=> AMP + Holo-[carboxylase] (R05145, EC 6.3.4.15). Catalysed by BirA family transcriptional regulator, biotin operon repressor / biotin---[acetyl-CoA-carboxylase] ligase: SPJ_1809.
